Pyrimidine catabolism in Carnobacterium maltaromaticum DSM 20342
Subsystem of AGORA2 Carnobacterium maltaromaticum DSM 20342, a genome-scale metabolic model of Carnobacterium maltaromaticum DSM 20342, version 2.01. It holds 13 reactions and 10 genes.

1. Cytosine Deaminase, EC 3.5.4.1
   cytosine + H2O + H+ → Ammonium + uracil  (cytosol)
   Genes: BR77_RS04025 or BR77_RS08885 or BR77_RS02095

2. Pyrimidine-Nucleoside Phosphorylase (Uracil), EC 2.4.2.2, 2.4.2.3
   phosphate + Uridine ⇌ alpha-D-Ribose 1-phosphate + uracil  (cytosol)
   Genes: BR77_RS14615

3. pyrimidine nucleoside phosphorylase cytosine, EC 2.4.2.2
   cytosine + alpha-D-Ribose 1-phosphate ⇌ Cytidine + phosphate  (cytosol)
   Genes: BR77_RS14615

4. Cytidine Deaminase, EC 3.5.4.5
   Cytidine + H2O + H+ → Ammonium + Uridine  (cytosol)
   Genes: BR77_RS14630 or BR77_RS02460

5. DCMP Deaminase, EC 3.5.4.12
   dCMP + H2O + H+ ⇌ dUMP + Ammonium  (cytosol)
   Genes: BR77_RS04215

6. 5-Nucleotidase (dUMP), EC 3.1.3.5, 3.1.3.89
   dUMP + H2O → Deoxyuridine + phosphate  (cytosol)
   Genes: BR77_RS18330 or BR77_RS10090

7. DUTP Diphosphatase, EC 3.6.1.-, 3.6.1.23, 3.6.1.9
   dUTP + H2O → dUMP + H+ + Diphosphate  (cytosol)
   Genes: BR77_RS09515

8. 5-Methylcytosine aminohydrolase, EC 3.5.4.1
   5-Methylcytosine + H2O + H+ → Ammonium + Thymine  (cytosol)
   Genes: BR77_RS08885 or BR77_RS04025 or BR77_RS02095

9. 5-Nucleotidase (UMP), EC 3.1.3.5
   H2O + UMP → phosphate + Uridine  (cytosol)
   Genes: BR77_RS18330 or BR77_RS10090

10. 5-Nucleotidase (dCMP), EC 3.1.3.5, 3.1.3.89
   dCMP + H2O → Deoxycytidine + phosphate  (cytosol)
   Genes: BR77_RS18330 or BR77_RS10090

11. Deoxycytidine Deaminase, EC 3.5.4.5
   Deoxycytidine + H2O + H+ → Deoxyuridine + Ammonium  (cytosol)
   Genes: BR77_RS14630 or BR77_RS02460

12. 5-Nucleotidase (CMP), EC 3.1.3.5, 3.1.3.91
   CMP + H2O → Cytidine + phosphate  (cytosol)
   Genes: BR77_RS18330 or BR77_RS10090

13. 5-Nucleotidase (dTMP), EC 3.1.3.35, 3.1.3.5, 3.1.3.89
   dTMP + H2O → phosphate + Thymidine  (cytosol)
   Genes: BR77_RS10090 or BR77_RS18330